GCA_900200035.1 (dienerlab/2026_strain_course): poly(glycerol phosphate) wall teichoic acid biosynthesis
Organism: an organism or community that the file does not name
8 reactions and 21 genes.

1. ATP phosphohydrolase (protein-secreting), EC 7.3.2.7
   H2O + ATP → Phosphate + H+ + ADP  (cytosol)
   Genes: FZTC01000003_1_77 or FZTC01000003_1_67 or FZTC01000009_1_37 or FZTC01000010_1_142 or FZTC01000015_1_132 or FZTC01000015_1_239 or FZTC01000015_1_240 or FZTC01000015_1_259 or FZTC01000015_1_822 or FZTC01000017_1_222 or FZTC01000017_1_288 or FZTC01000019_1_161 or FZTC01000019_1_694 or FZTC01000020_1_105 or FZTC01000021_1_65 or FZTC01000023_1_77 or FZTC01000028_1_4 or FZTC01000042_1_3 or FZTC01000052_1_79

2. UDP-N-acetyl-D-glucosamine 2-epimerase, EC 5.1.3.14
   H2O + UDP-N-acetylglucosamine → UDP + N-Acetyl-D-mannosamine  (cytosol)
   Genes: FZTC01000007_1_31

3. UDP-N-acetyl-D-glucosamine 2-epimerase, EC 5.1.3.14
   UDP-N-acetylglucosamine ⇌ UDP-N-acetyl-D-mannosamine  (cytosol)
   Genes: FZTC01000007_1_31

4. N-acetyl-D-mannosamine N-acetylmannosaminohydrolase, EC 5.1.3.14
   H2O + UDP-N-acetyl-D-mannosamine → UDP + N-Acetyl-D-mannosamine  (cytosol)
   Genes: FZTC01000007_1_31

5. Teichoic acid (unsubstituted) export, EC 7.5.2.4
   Prenol-45n teichoic acid + Peptidoglycan polymer (n-1 subunits) ⇌ H+ + Undecaprenylphosphate + glycerol teichoic acid (n=45), linked, unsubstituted  (cytosol)
   Genes: FZTC01000021_1_65

6. UDP-N-acetyl-D-glucosamine:undecaprenyl-phosphate N-acetyl-D-glucosamine phosphotransferase, EC 2.7.8.33
   UDP-N-acetylglucosamine + Undecaprenylphosphate ⇌ UMP + Undecaprenyl diphospho N-acetyl-glucosamine  (cytosol)
   Genes: FZTC01000007_1_29

7. Teichoic acid (glucose substituted) export, EC 7.5.2.4
   Peptidoglycan polymer (n-1 subunits) + Prenol-45n teichoic acid-glucose substituted ⇌ H+ + Undecaprenylphosphate + glycerol teichoic acid (n=45), linked, glucose substituted  (cytosol)
   Genes: FZTC01000021_1_65

8. Teichoic acid (D-alanine substituted) export, EC 7.5.2.4
   Peptidoglycan polymer (n-1 subunits) + Prenol-45n teichoic acid-alanine substituted ⇌ H+ + Undecaprenylphosphate + glycerol teichoic acid (n=45), linked, D-ala substituted  (cytosol)
   Genes: FZTC01000021_1_65